Benzoate degradation - Acidovorax sp. 1608163
KEGG pathway acio00362
Organism: Acidovorax sp. 1608163 (Prokaryotes > Bacteria > Betaproteobacteria > Acidovorax)
The steps and any description are KEGG's general ones. This genome's genes are matched to them by orthology.
Only part of this genome's gene assignments is listed here.
Class: Metabolism > Xenobiotics biodegradation and metabolism

Reactions:
- Cyclohexane-1-carboxylate => trans-4-Hydroxycyclohexanecarboxylate. Cyclohexane-1-carboxylate + 2 Reduced ferredoxin + Oxygen + 2 H+ <=> trans-4-Hydroxycyclohexanecarboxylate + 2 Oxidized ferredoxin + H2O (R13327, EC 1.14.15.40). Catalysed by ferredoxin, 2Fe-2S: fdx (EAG14_10740).
- 2-Hydroxy-2,4-pentadienoate => 4-Hydroxy-2-oxopentanoate. 2-Hydroxy-2,4-pentadienoate + H2O <=> 4-Hydroxy-2-oxopentanoate (R02601, EC 4.2.1.80). Catalysed by 2-keto-4-pentenoate hydratase: EAG14_02255, EAG14_09080.
- 2-Hydroxymuconate <=> gamma-Oxalocrotonate (R03966, EC 5.3.2.6). Catalysed by 4-oxalocrotonate tautomerase: EAG14_01660.
- 3-Oxoadipate => 3-Oxoadipyl-CoA. Succinyl-CoA + 3-Oxoadipate <=> Succinate + 3-Oxoadipyl-CoA (R02990, EC 2.8.3.6). Catalysed by 3-oxoadipate CoA-transferase, alpha subunit: EAG14_04695; 3-oxoadipate CoA-transferase, beta subunit: EAG14_04700.
- 3-Oxoadipyl-CoA => Succinyl-CoA + Acetyl-CoA. Succinyl-CoA + Acetyl-CoA <=> CoA + 3-Oxoadipyl-CoA (R00829, EC 2.3.1.16, 2.3.1.174). Catalysed by acetyl-CoA acyltransferase: EAG14_18540; 3-oxoadipyl-CoA thiolase: pcaF (EAG14_04705).
- 2-Carboxy-2,5-dihydro-5-oxofuran-2-acetate <=> 2-Oxo-2,3-dihydrofuran-5-acetate. 2-Carboxy-2,5-dihydro-5-oxofuran-2-acetate <=> 2-Oxo-2,3-dihydrofuran-5-acetate + CO2 (R03470, EC 4.1.1.44). Catalysed by 4-carboxymuconolactone decarboxylase: EAG14_08470, EAG14_11365, EAG14_12455.
- 3,4-Dihydroxybenzoate => 4-Carboxy-2-hydroxymuconate semialdehyde. 3,4-Dihydroxybenzoate + Oxygen <=> 4-Carboxy-2-hydroxymuconate semialdehyde (R01632, EC 1.13.11.8). Catalysed by protocatechuate 4,5-dioxygenase, alpha chain: EAG14_01095, ligA (EAG14_01255); protocatechuate 4,5-dioxygenase, beta chain: EAG14_01090, EAG14_01260.
- Parapyruvate => Pyruvate. Parapyruvate <=> 2 Pyruvate (R00008, EC 4.1.3.17). Catalysed by 4-hydroxy-4-methyl-2-oxoglutarate aldolase: ligK (EAG14_01235), EAG14_03525.
- 4-Hydroxybenzoate <=> 3,4-Dihydroxybenzoate. 4-Hydroxybenzoate + Oxygen + NADPH + H+ <=> 3,4-Dihydroxybenzoate + NADP+ + H2O (R01298, EC 1.14.13.2). Catalysed by p-hydroxybenzoate 3-monooxygenase: pobA (EAG14_17100).
- 3-Hydroxypimeloyl-CoA => 3-Oxopimeloyl-CoA. 3-Hydroxypimeloyl-CoA + NAD+ <=> 3-Oxopimeloyl-CoA + NADH + H+ (R05305, EC 1.1.1.35). Catalysed by 3-hydroxyacyl-CoA dehydrogenase: EAG14_11695, EAG14_18385, EAG14_18550.
- 3-Oxopimeloyl-CoA => Glutaryl-CoA. 3-Oxopimeloyl-CoA + CoA <=> Glutaryl-CoA + Acetyl-CoA (R05586, EC 2.3.1.16). Catalysed by acetyl-CoA acyltransferase: EAG14_18540.
- Glutaryl-CoA => Crotonoyl-CoA. Glutaryl-CoA + Electron-transferring flavoprotein <=> Crotonoyl-CoA + Reduced electron-transferring flavoprotein + CO2 (R02488, EC 1.3.8.6). Catalysed by glutaryl-CoA dehydrogenase: EAG14_13380.
- Crotonoyl-CoA => (S)-3-Hydroxybutanoyl-CoA. (S)-3-Hydroxybutanoyl-CoA <=> Crotonoyl-CoA + H2O (R03026, EC 4.2.1.17). Catalysed by enoyl-CoA hydratase: EAG14_15775.
- (S)-3-Hydroxybutanoyl-CoA => Acetoacetyl-CoA. (S)-3-Hydroxybutanoyl-CoA + NADP+ <=> Acetoacetyl-CoA + NADPH + H+ (R01976, EC 1.1.1.157). Catalysed by 3-hydroxybutyryl-CoA dehydrogenase: EAG14_03160, EAG14_08995, EAG14_19230.
- Acetoacetyl-CoA => Acetyl-CoA. 2 Acetyl-CoA <=> CoA + Acetoacetyl-CoA (R00238, EC 2.3.1.16, 2.3.1.9). Catalysed by acetyl-CoA C-acetyltransferase: EAG14_03030, EAG14_09955, EAG14_11510, EAG14_11690, EAG14_18380; acetyl-CoA acyltransferase: EAG14_18540.
- 2-Hydroxy-2-hydropyrone-4,6-dicarboxylate => 2-Pyrone-4,6-dicarboxylate. 2-Hydroxy-2-hydropyrone-4,6-dicarboxylate + NAD+ <=> 2-Pyrone-4,6-dicarboxylate + NADH + H+ (R04278, EC 1.1.1.312). Catalysed by 2-hydroxy-4-carboxymuconate semialdehyde hemiacetal dehydrogenase: EAG14_01265.
- 2-Pyrone-4,6-dicarboxylate => (1E)-4-Oxobut-1-ene-1,2,4-tricarboxylate. 2-Pyrone-4,6-dicarboxylate + H2O <=> (1E)-4-Oxobut-1-ene-1,2,4-tricarboxylate (R04277, EC 3.1.1.57). Catalysed by 2-pyrone-4,6-dicarboxylate lactonase: EAG14_01250.
- (1E)-4-Oxobut-1-ene-1,2,4-tricarboxylate => 4-Carboxy-4-hydroxy-2-oxoadipate. 4-Carboxy-4-hydroxy-2-oxoadipate <=> (1E)-4-Oxobut-1-ene-1,2,4-tricarboxylate + H2O (R04478, EC 4.2.1.83). Catalysed by 4-oxalmesaconate hydratase: EAG14_01230.
- 4-Carboxy-4-hydroxy-2-oxoadipate <=> Oxaloacetate + Pyruvate (R00350, EC 4.1.3.17). Catalysed by 4-hydroxy-4-methyl-2-oxoglutarate aldolase: ligK, EAG14_03525.
- 2-Hydroxy-2-hydropyrone-4,6-dicarboxylate => 2-Pyrone-4,6-dicarboxylate. 2-Hydroxy-2-hydropyrone-4,6-dicarboxylate + NADP+ <=> 2-Pyrone-4,6-dicarboxylate + NADPH + H+ (R04279, EC 1.1.1.312). Catalysed by 2-hydroxy-4-carboxymuconate semialdehyde hemiacetal dehydrogenase: EAG14_01265.
